# De Novo Triacylglycerol Biosynthesis TG(20:0/a-17:0/i-12:0) (SMP0034000, PW034902)

Organism: Homo sapiens
Category: Metabolic

## Description
A triglyceride (TG, triacylglycerol, TAG, or triacylglyceride) is an ester derived from glycerol and three fatty acids. Triglycerides are the main constituents of body fat in humans and other animals, as well as vegetable fat. They are also present in the blood to enable the bidirectional transference of adipose fat and blood glucose from the liver, and are a major component of human skin oils. (Wikipedia) De novo biosynthesis of triglycerides is also known as the phosphatidic acid pathway, and it is mainly associated with the liver and adipose tissue. All membrane-localized enzymes are coloured dark green in the image. First, dihydroxyacetone phosphate (or glycerone phosphate) from glycolysis is used by the cytosolic enzyme glycerol-3-phosphate dehydrogenase [NAD(+)] to synthesize sn-glycerol 3-phosphate. Second, the mitochondrial outer membrane enzyme glycerol-3-phosphate acyltransferase esterifies an acyl-group to the sn-1 position of sn-glycerol 3-phosphate to form 1-acyl-sn-glycerol 3-phosphate (lysophosphatidic acid or LPA). The next three steps are localized to the endoplasmic reticulum membrane. The enzyme 1-acyl-sn-glycerol-3-phosphate acyltransferase converts LPA into phosphatidic acid (1,2-diacyl-sn-glycerol 3-phosphate) by esterifying an acyl-group to the sn-2 position of the glycerol backbone. Next, magnesium-dependent phosphatidate phosphatase catalyzes the conversion of phosphatidic acid into diacylglycerol. Last, the enzyme diacylglycerol O-acyltransferase synthesizes triacylglycerol from diacylglycerol and a fatty acyl-CoA.

## Steps
1. NADH + Dihydroxyacetone phosphate + Hydrogen Ion => NAD + Glycerol 3-phosphate; catalyst: Glycerol-3-phosphate dehydrogenase [NAD(+)], cytoplasmic (GPD1)
2. Eicosanoyl-CoA + Glycerol 3-phosphate => Coenzyme A + LPA(20:0/0:0); catalyst: Glycerol-3-phosphate acyltransferase 1, mitochondrial (GPAM)
3. Anteisoheptadecanoyl-CoA + LPA(20:0/0:0) => Coenzyme A + PA(20:0/a-17:0); catalyst: 1-acyl-sn-glycerol-3-phosphate acyltransferase alpha (AGPAT1)
4. Water + PA(20:0/a-17:0) => DG(20:0/a-17:0/0:0) + Phosphate; catalyst: Phosphatidate phosphatase LPIN1 (LPIN1)
5. Isododecanoyl-CoA + DG(20:0/a-17:0/0:0) => Coenzyme A + TG(20:0/a-17:0/i-12:0); catalyst: Diacylglycerol O-acyltransferase 1 (DGAT1)

## Linked pathways
Glycolysis via Dihydroxyacetone phosphate

## Proteins
Glycerol-3-phosphate acyltransferase 1, mitochondrial (GPAM, Q9HCL2); Glycerol-3-phosphate dehydrogenase [NAD(+)], cytoplasmic (GPD1, P21695); 1-acyl-sn-glycerol-3-phosphate acyltransferase alpha (AGPAT1, Q99943); Diacylglycerol O-acyltransferase 1 (DGAT1, O75907); Phosphatidate phosphatase LPIN1 (LPIN1, Q14693)

## Metabolites
Anteisoheptadecanoyl-CoA; Coenzyme A; DG(20:0/a-17:0/0:0); Dihydroxyacetone phosphate; Eicosanoyl-CoA; Glycerol 3-phosphate; Hydrogen Ion; Isododecanoyl-CoA; LPA(20:0/0:0); NAD; NADH; PA(20:0/a-17:0); Phosphate; TG(20:0/a-17:0/i-12:0); Water

## References
PMID 18238778, PMID 21873652, PMID 16214399, PMID 8944226, PMID 24549054, PMID 7772607, PMID 14702039, PMID 17974005